C_scindens_ATCC35704 (cumbof/muODE): pyrimidine deoxyribonucleotides de novo biosynthesis III
Organism: an organism or community that the file does not name
51 reactions and 13 genes.

1. ATP phosphohydrolase (protein-secreting), EC 7.3.2.1
   H2O + ATP → Phosphate + H+ + ADP  (cytosol)
   Genes: CP036170_1_879 or CP036170_1_951 or CP036170_1_1465 or CP036170_1_2753 or CP036170_1_730 or CP036170_1_731 or CP036170_1_975

2. NAD+ phosphohydrolase, EC 3.6.1.23, 3.6.1.9
   H2O + NAD → 2 H+ + AMP + Nicotinamide ribonucleotide  (cytosol)
   Genes: CP036170_1_3027

3. ATP:2'-deoxy-5-hydroxymethylcytidine-5'-diphosphate phosphotransferase, EC 2.7.4.6
   ATP + 2'-Deoxy-5-hydroxymethylcytidine-5'-diphosphate ⇌ ADP + 2'-Deoxy-5-hydroxymethylcytidine-5'-triphosphate  (cytosol)
   Genes: CP036170_1_497

4. ATP:5-hydroxymethyldeoxycytidylate phosphotransferase, EC 2.7.4.12, 2.7.4.13, 2.7.4.9
   ADP + 2'-Deoxy-5-hydroxymethylcytidine-5'-diphosphate ⇌ H+ + ATP + 5-Hydroxymethyldeoxycytidylate  (cytosol)

5. ATP:UDP phosphotransferase, EC 2.7.4.6
   ATP + UDP ⇌ ADP + UTP  (cytosol)
   Genes: CP036170_1_497

6. UTP phosphohydrolase, EC 3.6.1.15
   H2O + UTP → Phosphate + H+ + UDP  (cytosol)

7. Uridine triphosphate pyrophosphohydrolase, EC 3.6.1.23, 3.6.1.9
   H2O + UTP → PPi + 2 H+ + UMP  (cytosol)
   Genes: CP036170_1_3027

8. FAD nucleotidohydrolase, EC 3.6.1.23, 3.6.1.9
   H2O + FAD → 2 H+ + AMP + FMN  (cytosol)
   Genes: CP036170_1_3027

9. UDP-glucose glucophosphohydrolase, EC 3.6.1.23, 3.6.1.9
   H2O + UDP-glucose → 2 H+ + UMP + Glucose-1-phosphate  (cytosol)
   Genes: CP036170_1_3027

10. ATP:GDP phosphotransferase, EC 2.7.4.6
   ATP + GDP ⇌ ADP + GTP  (cytosol)
   Genes: CP036170_1_497

11. GTP phosphohydrolase (vesicle-releasing), EC 3.6.1.15
   H2O + GTP → Phosphate + H+ + GDP  (cytosol)

12. GTP diphosphohydrolase (diphosphate-forming), EC 3.6.1.23, 3.6.1.9
   H2O + GTP → PPi + 2 H+ + GMP  (cytosol)
   Genes: CP036170_1_3027

13. 3'-phosphoadenylyl-sulfate sulfohydrolase, EC 3.6.1.23, 3.6.1.9
   H2O + 3-phosphoadenylylsulfate → 2 H+ + Adenosine 3-5-bisphosphate + Sulfate  (cytosol)
   Genes: CP036170_1_3027

14. Thiamin diphosphate phosphohydrolase, EC 3.6.1.15
   H2O + TPP → Phosphate + 2 H+ + Thiamine phosphate  (cytosol)

15. ATP:dTMP phosphotransferase, EC 2.7.4.12, 2.7.4.13, 2.7.4.9
   H+ + ATP + dTMP ⇌ ADP + dTDP  (cytosol)

16. ATP:dTDP phosphotransferase, EC 2.7.4.6
   ATP + dTDP ⇌ ADP + TTP  (cytosol)
   Genes: CP036170_1_497

17. NUCLEOSIDE-TRIPHOSPHATASE-RXN, EC 3.6.1.15
   H2O + TTP → Phosphate + H+ + dTDP  (cytosol)

18. XTP pyrophosphohydrolase, EC 3.6.1.23, 3.6.1.9
   H2O + XTP → PPi + 2 H+ + XMP  (cytosol)
   Genes: CP036170_1_3027

19. Deamino-NAD+ nucleotidohydrolase, EC 3.6.1.23, 3.6.1.9
   H2O + Deamido-NAD → 2 H+ + AMP + Nicotinate ribonucleotide  (cytosol)
   Genes: CP036170_1_3027

20. Dephospho-CoA nucleotidohydrolase, EC 3.6.1.23, 3.6.1.9
   H2O + Dephospho-CoA → 2 H+ + AMP + Phosphopantetheine  (cytosol)
   Genes: CP036170_1_3027

21. Dinucleotide nucleotidohydrolase, EC 3.6.1.23, 3.6.1.9
   H2O + Dinucleotide → 2 Mononucleotide  (cytosol)
   Genes: CP036170_1_3027

22. ATP:deoxynucleoside-phosphate phosphotransferase, EC 2.7.4.25, 2.7.4.14, 2.7.4.13
   ATP + Deoxynucleoside phosphate ⇌ ADP + Deoxynucleoside diphosphate  (cytosol)
   Genes: CP036170_1_3146

23. nucleoside-triphosphatase (XTP), EC 3.6.1.15
   H2O + XTP → Phosphate + H+ + XDP  (cytosol)

24. inosine triphosphate pyrophosphatase, EC 3.6.1.23, 3.6.1.9
   H2O + 6-Thioinosine-5'-triphosphate → PPi + H+ + 6-Thioinosine 5'-monophosphate  (cytosol)
   Genes: CP036170_1_3027

25. ATP:nucleoside-diphosphate phosphotransferase, EC 2.7.4.6
   ATP + NDP ⇌ ADP + NTP  (cytosol)
   Genes: CP036170_1_497

26. NTP phosphohydrolase, EC 3.6.1.15
   H2O + NTP → Phosphate + H+ + NDP  (cytosol)

27. CTP phosphohydrolase, EC 3.6.1.15
   H2O + CTP → Phosphate + H+ + CDP  (cytosol)

28. ATP:CDP phosphotransferase, EC 2.7.4.6
   ATP + CDP ⇌ ADP + CTP  (cytosol)
   Genes: CP036170_1_497

29. 2'-Deoxycytidine diphosphate:oxidized-thioredoxin 2'-oxidoreductase, EC 1.17.4.1
   CDP + trdrd → H2O + dCDP + trdox  (cytosol)
   Genes: CP036170_1_2416 and CP036170_1_2417

30. ATP:dCDP phosphotransferase, EC 2.7.4.6
   ATP + dCDP ⇌ ADP + dCTP  (cytosol)
   Genes: CP036170_1_497

31. nucleoside triphosphate phosphohydrolase, EC 3.6.1.15
   H2O + dCTP → Phosphate + H+ + dCDP  (cytosol)

32. 2'-Deoxyribonucleoside diphosphate:oxidized-thioredoxin 2'-oxidoreductase, EC 1.17.4.1
   H2O + trdox + 2'-Deoxyribonucleoside diphosphate ⇌ trdrd + Ribonucleoside diphosphate  (cytosol)
   Genes: CP036170_1_2416 and CP036170_1_2417

33. 2'-Deoxyadenosine 5'-diphosphate:oxidized-thioredoxin 2'-oxidoreductase, EC 1.17.4.1
   ADP + trdrd → H2O + dADP + trdox  (cytosol)
   Genes: CP036170_1_2416 and CP036170_1_2417

34. ATP:dADP phosphotransferase, EC 2.7.4.6
   ATP + dADP ⇌ ADP + dATP  (cytosol)
   Genes: CP036170_1_497

35. nucleoside triphosphate phosphohydrolase, EC 3.6.1.15
   H2O + dATP → Phosphate + H+ + dADP  (cytosol)

36. 2'-Deoxyguanosine 5'-diphosphate:oxidized-thioredoxin 2'-oxidoreductase, EC 1.17.4.1
   GDP + trdrd → H2O + dGDP + trdox  (cytosol)
   Genes: CP036170_1_2416 and CP036170_1_2417

37. ATP:dGDP phosphotransferase, EC 2.7.4.6
   ATP + dGDP ⇌ ADP + dGTP  (cytosol)
   Genes: CP036170_1_497

38. 2'-Deoxyguanosine 5'-triphosphate diphosphohydrolase, EC 3.6.1.23, 3.6.1.9
   H2O + dGTP → PPi + 2 H+ + dGMP  (cytosol)
   Genes: CP036170_1_3027

39. ATP:(d)GMP phosphotransferase, EC 2.7.4.8
   H+ + ATP + dGMP ⇌ ADP + dGDP  (cytosol)
   Genes: CP036170_1_2817

40. nucleoside triphosphate phosphohydrolase, EC 3.6.1.15
   H2O + dGTP → Phosphate + H+ + dGDP  (cytosol)

41. 2'-Deoxyuridine 5'-diphosphate:oxidized-thioredoxin 2'-oxidoreductase, EC 1.17.4.1
   UDP + trdrd → H2O + dUDP + trdox  (cytosol)
   Genes: CP036170_1_2416 and CP036170_1_2417

42. ATP:dUMP phosphotransferase, EC 2.7.4.12, 2.7.4.13, 2.7.4.9
   H+ + ATP + dUMP ⇌ ADP + dUDP  (cytosol)

43. ATP:dUDP phosphotransferase, EC 2.7.4.6
   ATP + dUDP ⇌ ADP + dUTP  (cytosol)
   Genes: CP036170_1_497

44. dUTP nucleotidohydrolase, EC 3.6.1.23, 3.6.1.9
   H2O + dUTP → PPi + 2 H+ + dUMP  (cytosol)
   Genes: CP036170_1_3027

45. dUTP nucleotidohydrolase, EC 3.6.1.15
   H2O + dUTP → Phosphate + H+ + dUDP  (cytosol)

46. ITP phosphohydrolase, EC 3.6.1.15
   H2O + ITP → Phosphate + H+ + IDP  (cytosol)

47. ATP:IDP phosphotransferase, EC 2.7.4.6
   ATP + IDP ⇌ ADP + ITP  (cytosol)
   Genes: CP036170_1_497

48. Inosine 5'-triphosphate pyrophosphohydrolase, EC 3.6.1.23, 3.6.1.9
   H2O + ITP → PPi + 2 H+ + IMP  (cytosol)
   Genes: CP036170_1_3027

49. ATP:dIDP phosphotransferase, EC 2.7.4.6
   ATP + dIDP ⇌ ADP + dITP  (cytosol)
   Genes: CP036170_1_497

50. 2'-Deoxyinosine-5'-triphosphate pyrophosphohydrolase, EC 3.6.1.23, 3.6.1.9
   H2O + dITP → PPi + 2 H+ + dIMP  (cytosol)
   Genes: CP036170_1_3027

51. nucleoside-triphosphatase (dITP), EC 3.6.1.15
   H2O + dITP → Phosphate + H+ + dIDP  (cytosol)